Cyanoamino acid metabolism in Comamonas testosteroni (strain CNB-2)
Subsystem of Path2Models BMID000000141217, a genome-scale metabolic model of Comamonas testosteroni (strain CNB-2). It holds 7 reactions and 7 genes.
The model assigns no subsystems; reactions are grouped by the KEGG pathway of their KEGG reaction, so a group may be only a fragment of its pathway. Arrows are two-way because the pipeline did not curate directions.

1. 5,10-Methylenetetrahydrofolate:glycine hydroxymethyltransferase (MNXR2619_i), EC 2.1.2.1
   (6R)-5,10-methylenetetrahydrofolate + H2O + glycine ⇌ L-serine + (6S)-5,6,7,8-tetrahydrofolate  (intracellular)
   Genes: CtCNB1_3240 or CtCNB1_2173

2. alpha-Aminopropiononitrile aminohydrolase (MNXR35865_i), EC 3.5.5.1
   H(+) + 2 H2O + alpha-aminopropionitrile ⇌ NH4(+) + alanine  (intracellular)
   Genes: CtCNB1_4747

3. L-Asparagine amidohydrolase (MNXR842_i), EC 3.5.1.1, 3.5.1.38, 3.5.5.4
   NH4(+) + L-aspartate(1-) ⇌ L-asparagine zwitterion + H2O  (intracellular)
   Genes: CtCNB1_2835 or CtCNB1_0406

4. L-aspartate:ammonia ligase (AMP-forming) (MNXR844_i), EC 6.3.1.1, 6.3.5.4
   H(+) + diphosphate(3-) + AMP + L-asparagine zwitterion ⇌ NH4(+) + ATP + L-aspartate(1-)  (intracellular)
   Genes: CtCNB1_0406 or CtCNB1_2835

5. gamma-Amino-gamma-cyanobutanoate aminohydrolase (MNXR59296_i), EC 3.5.5.1
   2 H2O + gamma-Amino-gamma-cyanobutanoate ⇌ NH4(+) + glutamate(1-)  (intracellular)
   Genes: CtCNB1_4747

6. (5-Glutamyl)-peptide:amino-acid 5-glutamyltransferase (MNXR41383_i), EC 2.3.2.2
   H2O + gamma-Glutamyl-beta-cyanoalanine ⇌ H(+) + 3-cyano-L-alaninate + L-glutamate  (intracellular)
   Genes: CtCNB1_3707 or CtCNB1_4698

7. gamma-Glutamyl-beta-aminopropiononitrile amidohydrolase (MNXR59575_i), EC 2.3.2.2
   H2O + gamma-glutamyl-beta-aminopropiononitrile ⇌ β-aminopropionitrile + L-glutamate  (intracellular)
   Genes: CtCNB1_3707 or CtCNB1_4698